Cardiolipin Biosynthesis CL(8:0/21:0/21:0/a-21:0) (SMP0338748)

Organism: Mus musculus
Category: Metabolite Pathway / Metabolic

Summary:
Cardiolipin (CL) is an important component of the inner mitochondrial membrane where it constitutes about 20% of the total lipid composition. It is essential for the optimal function of numerous enzymes that are involved in mitochondrial energy metabolism (Wikipedia). Cardiolipin biosynthesis occurs mainly in the mitochondria, but there also exists an alternative synthesis route for CDP-diacylglycerol that takes place in the endoplasmic reticulum. This second route may supplement this pathway. All membrane-localized enzymes are coloured dark green in the image. First, dihydroxyacetone phosphate (or glycerone phosphate) from glycolysis is used by the cytosolic enzyme glycerol-3-phosphate dehydrogenase [NAD(+)] to synthesize sn-glycerol 3-phosphate. Second, the mitochondrial outer membrane enzyme glycerol-3-phosphate acyltransferase esterifies an acyl-group to the sn-1 position of sn-glycerol 3-phosphate to form 1-acyl-sn-glycerol 3-phosphate (lysophosphatidic acid or LPA). Third, the enzyme 1-acyl-sn-glycerol-3-phosphate acyltransferase converts LPA into phosphatidic acid (PA or 1,2-diacyl-sn-glycerol 3-phosphate) by esterifying an acyl-group to the sn-2 position of the glycerol backbone. PA is then transferred to the inner mitochondrial membrane to continue cardiolipin synthesis. Fourth, magnesium-dependent phosphatidate cytidylyltransferase catalyzes the conversion of PA into CDP-diacylglycerol. Fifth, CDP-diacylglycerol--glycerol-3-phosphate 3-phosphatidyltransferase synthesizes phosphatidylglycerophosphate (PGP). Sixth, phosphatidylglycerophosphatase and protein-tyrosine phosphatase dephosphorylates PGP to form phosphatidylglycerol (PG). Last, cardiolipin synthase catalyzes the synthesis of cardiolipin by transferring a phosphatidyl group from a second CDP-diacylglycerol to PG. It requires a divalent metal cation cofactor.

References:
PMID 3027100, PMID 3755721, PMID 3015943, PMID 1721057, PMID 16682971, PMID 16141072